Pathway: Metabolic pathways - Paenibacillus dendritiformis (part 8 of 8)
KEGG pathway pdy01100
Organism: Paenibacillus dendritiformis (Prokaryotes > Bacteria > Bacilli > Paenibacillus)
Genes are placed on KEGG's reference pathway by orthology. The organism may not use every step.
Only part of this genome's gene assignments is listed here.

Further reactions:
  Lactosylceramide sulfate <=> Gangliotriaosylceramide-II3 sulfate. Gangliotriaosylceramide-II3 sulfate + H2O <=> Lactosylceramide sulfate + N-Acetyl-D-galactosamine (R12963, EC 3.2.1.52). Catalysed by hexosaminidase: QJQ58_00020, QJQ58_24180.
  Cys-Gly <=> Glycine + L-Cysteine. Cys-Gly + H2O <=> L-Cysteine + Glycine (R00899, EC 3.4.11.1). Catalysed by leucyl aminopeptidase: QJQ58_10790, QJQ58_29545.
  R-S-Cysteinylglycine <=> S-Substituted L-cysteine. R-S-Cysteinylglycine + H2O <=> S-Substituted L-cysteine + Glycine (R04951, EC 3.4.11.1). Catalysed by leucyl aminopeptidase: QJQ58_10790, QJQ58_29545.
  Glutathione disulfide <=> Glutathione. Hydrogen peroxide + 2 Glutathione <=> Glutathione disulfide + 2 H2O (R00274, EC 1.11.1.9). Catalysed by glutathione peroxidase: QJQ58_26710.
  Nitroalkane <=> Nitrite. Ethylnitronate + Oxygen + Reduced FMN <=> Acetaldehyde + Nitrite + FMN + H2O (R00025, EC 1.13.12.16). Catalysed by nitronate monooxygenase: QJQ58_08120, QJQ58_23415.
  Peptide <=> L-Proline. Peptide + H2O <=> L-Proline + Peptide (R00135, EC 3.4.11.5). Catalysed by proline iminopeptidase: QJQ58_09015, QJQ58_10915.
  4-Hydroxy-2-oxoglutarate <=> Glyoxylate. 4-Hydroxy-2-oxoglutarate <=> Pyruvate + Glyoxylate (R00470, EC 4.1.3.42). Catalysed by 2-dehydro-3-deoxyphosphogluconate aldolase / (4S)-4-hydroxy-2-oxoglutarate aldolase: QJQ58_13900, QJQ58_26785.
  Nitrile <=> Ammonia. Nitrile + 2 H2O <=> Carboxylate + Ammonia (R00540, EC 3.5.5.1). Catalysed by nitrilase: QJQ58_05630.
  L-Asparagine <=> L-Aspartate. ATP + L-Aspartate + L-Glutamine + H2O <=> AMP + Diphosphate + L-Asparagine + L-Glutamate (R00578, EC 6.3.5.4). Catalysed by asparagine synthase (glutamine-hydrolysing): asnB (QJQ58_14980), asnB (QJQ58_20100), QJQ58_20685.
  ITP <=> IMP. ITP + H2O <=> IMP + Diphosphate (R00720, EC 3.6.1.66). Catalysed by XTP/dITP diphosphohydrolase: QJQ58_14990.
  ITP <=> IDP. ATP + IDP <=> ADP + ITP (R00722, EC 2.7.4.6). Catalysed by nucleoside-diphosphate kinase: ndk.
  Ethanol <=> Acetaldehyde. Ethanol + NAD+ <=> Acetaldehyde + NADH + H+ (R00754, EC 1.1.1.1). Catalysed by S-(hydroxymethyl)glutathione dehydrogenase / alcohol dehydrogenase: QJQ58_10270; acetaldehyde dehydrogenase / alcohol dehydrogenase: adhE.
  D-Ribose <=> D-Ribose 5-phosphate. ATP + D-Ribose <=> ADP + D-Ribose 5-phosphate (R01051, EC 2.7.1.15). Catalysed by ribokinase: rbsK (QJQ58_06125), rbsK (QJQ58_23425).
  ADP-ribose <=> D-Ribose 5-phosphate. ADP-ribose + H2O <=> AMP + D-Ribose 5-phosphate (R01054, EC 3.6.1.13, 3.6.1.-). Catalysed by ADP-ribose diphosphatase: QJQ58_03820.
  Butanal <=> Butanoyl-CoA. Butanal + CoA + NAD+ <=> Butanoyl-CoA + NADH + H+ (R01172, EC 1.2.1.10). Catalysed by acetaldehyde dehydrogenase (acetylating): QJQ58_07160, QJQ58_27380; acetaldehyde dehydrogenase / alcohol dehydrogenase: adhE; acetaldehyde dehydrogenase: QJQ58_25350.
  O-Acetyl-L-homoserine <=> L-Homocysteine. O-Acetyl-L-homoserine + Hydrogen sulfide <=> L-Homocysteine + Acetate (R01287, EC 2.5.1.49). Catalysed by O-acetylhomoserine (thiol)-lyase: QJQ58_14985.
  2-Oxosuccinamate <=> Oxaloacetate. 2-Oxosuccinamate + H2O <=> Oxaloacetate + Ammonia (R00348, EC 3.5.1.3). Catalysed by omega-amidase: QJQ58_04500.
  Acyl-[acyl-carrier protein] <=> trans-2,3-Dehydroacyl-[acyl-carrier protein]. Acyl-[acyl-carrier protein] + NADP+ <=> trans-2,3-Dehydroacyl-[acyl-carrier protein] + NADPH + H+ (R01404, EC 1.3.1.10). Catalysed by enoyl-[acyl-carrier protein] reductase I: fabI.
  2-Dehydro-3-deoxy-D-xylonate <=> Pyruvate. 2-Dehydro-3-deoxy-D-xylonate <=> Pyruvate + Glycolaldehyde (R01782, EC 4.1.2.28). Catalysed by 2-dehydro-3-deoxy-D-pentonate aldolase: QJQ58_10685.
  Cob(I)alamin <=> Cobamide coenzyme. ATP + Cob(I)alamin <=> Triphosphate + Cobamide coenzyme (R01492, EC 2.5.1.154, 2.5.1.17). Catalysed by cob(I)alamin adenosyltransferase: QJQ58_03120, QJQ58_29915; ethanolamine utilization cobalamin adenosyltransferase: QJQ58_27390.
  Deoxycytidine <=> dCMP. dCMP + H2O <=> Deoxycytidine + Orthophosphate (R01664, EC 3.1.3.5, 3.1.3.89). Catalysed by 5'-nucleotidase: QJQ58_05490; 5'-deoxynucleotidase: yfbR; 5'-nucleotidase / UDP-sugar diphosphatase: QJQ58_20670, QJQ58_28470.
  (R)-S-Lactoylglutathione <=> (R)-Lactate. (R)-S-Lactoylglutathione + H2O <=> Glutathione + (R)-Lactate (R01736, EC 3.1.2.6). Catalysed by hydroxyacylglutathione hydrolase: QJQ58_16475.
  2-Keto-D-gluconic acid <=> D-Gluconic acid. D-Gluconic acid + FAD <=> 2-Keto-D-gluconic acid + FADH2 (R01741, EC 1.1.99.3). Catalysed by gluconate 2-dehydrogenase alpha chain: QJQ58_26725; gluconate 2-dehydrogenase gamma chain: QJQ58_26720.
  O-Acetyl-L-homoserine <=> L-Homoserine. Acetyl-CoA + L-Homoserine <=> CoA + O-Acetyl-L-homoserine (R01776, EC 2.3.1.31). Catalysed by homoserine O-acetyltransferase/O-succinyltransferase: QJQ58_06215; homoserine O-succinyltransferase/O-acetyltransferase: metA.
  O-Acetyl-L-homoserine <=> L-Homocysteine. O-Acetyl-L-homoserine + Thiosulfate + Thioredoxin + H+ <=> L-Homocysteine + Sulfite + Thioredoxin disulfide + Acetate (R02026). Catalysed by cystathionine gamma-synthase: QJQ58_29960; O-acetylhomoserine (thiol)-lyase: QJQ58_14985.
  Imidazole-4-acetaldehyde <=> Imidazole-4-acetate. Imidazole-4-acetaldehyde + NAD+ + H2O <=> Imidazole-4-acetate + NADH + H+ (R04065, EC 1.2.1.3). Catalysed by aldehyde dehydrogenase (NAD+): QJQ58_08105, QJQ58_15405.
  (S)-Lactaldehyde <=> Methylglyoxal. (S)-Lactaldehyde + NAD+ <=> Methylglyoxal + NADH + H+ (R10715, EC 1.1.1.6). Catalysed by glycerol dehydrogenase: QJQ58_09650.
  Nicotinamide-beta-riboside <=> Nicotinamide. Nicotinamide-beta-riboside + Orthophosphate <=> Nicotinamide + alpha-D-Ribose 1-phosphate (R02294, EC 2.4.2.1). Catalysed by purine-nucleoside phosphorylase: QJQ58_03860; purine-nucleoside phosphorylase: deoD.
  Nicotinamide-beta-riboside <=> Nicotinamide D-ribonucleotide. Nicotinamide D-ribonucleotide + H2O <=> Nicotinamide-beta-riboside + Orthophosphate (R02323, EC 3.1.3.5). Catalysed by 5'-nucleotidase: QJQ58_05490; 5'-nucleotidase / UDP-sugar diphosphatase: QJQ58_20670, QJQ58_28470.
  Nicotinamide D-ribonucleotide <=> NAD+. ATP + Nicotinamide D-ribonucleotide <=> Diphosphate + NAD+ (R00137, EC 2.7.7.18). Catalysed by nicotinate-nucleotide adenylyltransferase: QJQ58_13260.
  Deoxycytidine <=> Deoxyuridine. Deoxycytidine + H2O <=> Deoxyuridine + Ammonia (R02485, EC 3.5.4.5). Catalysed by cytidine deaminase: QJQ58_17905.
  Deoxyuridine <=> dUMP. ATP + Deoxyuridine <=> ADP + dUMP (R02099, EC 2.7.1.21). Catalysed by thymidine kinase: QJQ58_26555.
  Deoxyuridine <=> dUMP. dUMP + H2O <=> Deoxyuridine + Orthophosphate (R02102, EC 3.1.3.5, 3.1.3.89). Catalysed by 5'-nucleotidase: QJQ58_05490; 5'-deoxynucleotidase: yfbR; 5'-nucleotidase / UDP-sugar diphosphatase: QJQ58_20670, QJQ58_28470.
  Deoxyuridine <=> Uracil. Deoxyuridine + Orthophosphate <=> Uracil + 2-Deoxy-D-ribose 1-phosphate (R02484, EC 2.4.2.2, 2.4.2.1). Catalysed by pyrimidine-nucleoside phosphorylase: QJQ58_03865, QJQ58_17890; purine-nucleoside phosphorylase: QJQ58_03860; purine-nucleoside phosphorylase: deoD.
  (R)-S-Lactoylglutathione <=> Methylglyoxal. (R)-S-Lactoylglutathione <=> Glutathione + Methylglyoxal (R02530, EC 4.4.1.5). Catalysed by lactoylglutathione lyase: QJQ58_06965, QJQ58_29120.
  beta-D-Fructose 6-phosphate <=> alpha-D-Glucose 6-phosphate. alpha-D-Glucose 6-phosphate <=> beta-D-Fructose 6-phosphate (R02740, EC 5.3.1.9). Catalysed by glucose-6-phosphate isomerase: QJQ58_28060.
  2-Deoxy-D-ribose 1-phosphate <=> 2-Deoxy-D-ribose 5-phosphate (R02749, EC 5.4.2.7). Catalysed by phosphopentomutase: QJQ58_00570.
  2-Deoxy-D-ribose 5-phosphate <=> D-Glyceraldehyde 3-phosphate. 2-Deoxy-D-ribose 5-phosphate <=> D-Glyceraldehyde 3-phosphate + Acetaldehyde (R01066, EC 4.1.2.4). Catalysed by deoxyribose-phosphate aldolase: deoC (QJQ58_13040), deoC (QJQ58_17910).
  2-Deoxy-D-ribose 5-phosphate <=> Deoxyribose. 2-Deoxy-D-ribose 5-phosphate + ADP <=> Deoxyribose + ATP (R02750, EC 2.7.1.15). Catalysed by ribokinase: rbsK.
  3-Oxoacyl-[acyl-carrier protein] <=> (3R)-3-Hydroxyacyl-[acyl-carrier protein]. (3R)-3-Hydroxyacyl-[acyl-carrier protein] + NADP+ <=> 3-Oxoacyl-[acyl-carrier protein] + NADPH + H+ (R02767, EC 1.1.1.100). Catalysed by 3-oxoacyl-[acyl-carrier protein] reductase: QJQ58_03060, fabG, QJQ58_11125, QJQ58_15885, QJQ58_26750.
  (3R)-3-Hydroxyacyl-[acyl-carrier protein] <=> trans-2,3-Dehydroacyl-[acyl-carrier protein]. (3R)-3-Hydroxyacyl-[acyl-carrier protein] <=> trans-2,3-Dehydroacyl-[acyl-carrier protein] + H2O (R10208, EC 4.2.1.59). Catalysed by 3-hydroxyacyl-[acyl-carrier-protein] dehydratase: QJQ58_10465, QJQ58_17935, fabZ.
  UDP-N-acetylmuramoyl-L-alanine <=> UDP-N-acetylmuramoyl-L-alanyl-D-glutamate. ATP + UDP-N-acetylmuramoyl-L-alanine + D-Glutamate <=> ADP + Orthophosphate + UDP-N-acetylmuramoyl-L-alanyl-D-glutamate (R02783, EC 6.3.2.9). Catalysed by UDP-N-acetylmuramoylalanine--D-glutamate ligase: murD (QJQ58_12705).
  UDP-N-acetylmuramoyl-L-alanyl-gamma-D-glutamyl-L-lysine <=> UDPMurNAc(oyl-L-Ala-D-gamma-Glu-L-Lys-D-Ala-D-Ala). ATP + UDP-N-acetylmuramoyl-L-alanyl-gamma-D-glutamyl-L-lysine + D-Alanyl-D-alanine <=> ADP + Orthophosphate + UDPMurNAc(oyl-L-Ala-D-gamma-Glu-L-Lys-D-Ala-D-Ala) (R04573, EC 6.3.2.10). Catalysed by UDP-N-acetylmuramoyl-tripeptide--D-alanyl-D-alanine ligase: murF.
  UDPMurNAc(oyl-L-Ala-D-gamma-Glu-L-Lys-D-Ala-D-Ala) <=> MurAc(oyl-L-Ala-D-gamma-Glu-L-Lys-D-Ala-D-Ala)-diphospho-undecaprenol. UDPMurNAc(oyl-L-Ala-D-gamma-Glu-L-Lys-D-Ala-D-Ala) + di-trans,poly-cis-Undecaprenyl phosphate <=> UMP + MurAc(oyl-L-Ala-D-gamma-Glu-L-Lys-D-Ala-D-Ala)-diphospho-undecaprenol (R05629, EC 2.7.8.13). Catalysed by phospho-N-acetylmuramoyl-pentapeptide-transferase: mraY.
  MurAc(oyl-L-Ala-D-gamma-Glu-L-Lys-D-Ala-D-Ala)-diphospho-undecaprenol <=> Undecaprenyl-diphospho-N-acetylmuramoyl-(N-acetylglucosamine)-L-alanyl-gamma-D-glutamyl-L-lysyl-D-alanyl-D-alanine. MurAc(oyl-L-Ala-D-gamma-Glu-L-Lys-D-Ala-D-Ala)-diphospho-undecaprenol + UDP-N-acetyl-alpha-D-glucosamine <=> Undecaprenyl-diphospho-N-acetylmuramoyl-(N-acetylglucosamine)-L-alanyl-gamma-D-glutamyl-L-lysyl-D-alanyl-D-alanine + UDP (R05662, EC 2.4.1.227). Catalysed by UDP-N-acetylglucosamine--N-acetylmuramyl-(pentapeptide) pyrophosphoryl-undecaprenol N-acetylglucosamine transferase: QJQ58_06595, murG.
  XTP <=> Xanthosine 5'-phosphate. XTP + H2O <=> Xanthosine 5'-phosphate + Diphosphate (R02720, EC 3.6.1.66). Catalysed by XTP/dITP diphosphohydrolase: QJQ58_14990.
  Pantetheine <=> Pantetheine 4'-phosphate. ATP + Pantetheine <=> ADP + Pantetheine 4'-phosphate (R02971, EC 2.7.1.33). Catalysed by type I pantothenate kinase: coaA; type III pantothenate kinase: QJQ58_22405.
  3-Mercaptolactate <=> Mercaptopyruvate. 3-Mercaptolactate + NAD+ <=> Mercaptopyruvate + NADH + H+ (R03104, EC 1.1.1.27). Catalysed by L-lactate dehydrogenase: QJQ58_10960.
  UDP-N-acetylmuramoyl-L-alanine <=> UDP-N-acetylmuramate. ATP + UDP-N-acetylmuramate + L-Alanine <=> ADP + Orthophosphate + UDP-N-acetylmuramoyl-L-alanine (R03193, EC 6.3.2.8). Catalysed by UDP-N-acetylmuramate--alanine ligase: murC (QJQ58_06530), murC (QJQ58_14790).
  O-Acetyl-L-homoserine <=> L-Cystathionine. O-Acetyl-L-homoserine + L-Cysteine <=> L-Cystathionine + Acetate (R03217, EC 2.5.1.48). Catalysed by cystathionine gamma-synthase: QJQ58_29960.
  4-Trimethylammoniobutanal <=> 4-Trimethylammoniobutanoate. 4-Trimethylammoniobutanal + NAD+ + H2O <=> 4-Trimethylammoniobutanoate + NADH + H+ (R03283, EC 1.2.1.3). Catalysed by aldehyde dehydrogenase (NAD+): QJQ58_08105, QJQ58_15405.
  3-Hydroxyphenylacetate <=> 3,4-Dihydroxyphenylacetate. 3-Hydroxyphenylacetate + Oxygen + NADH + H+ <=> 3,4-Dihydroxyphenylacetate + NAD+ + H2O (R03299, EC 1.14.14.9). Catalysed by 4-hydroxyphenylacetate 3-monooxygenase: hpaB; FAD reductase [NAD(P)H]: QJQ58_08510.
  2',3'-Cyclic AMP <=> 3'-AMP. 2',3'-Cyclic AMP + H2O <=> 3'-AMP (R03537, EC 3.1.4.16). Catalysed by 2',3'-cyclic-nucleotide 2'-phosphodiesterase / 3'-nucleotidase: QJQ58_27660; 2',3'-cyclic-nucleotide 2'-phosphodiesterase: QJQ58_11065.
  3'-AMP <=> Adenosine. 3'-AMP + H2O <=> Adenosine + Orthophosphate (R01562, EC 3.1.3.6). Catalysed by 2',3'-cyclic-nucleotide 2'-phosphodiesterase / 3'-nucleotidase: QJQ58_27660.
  2',3'-Cyclic UMP <=> 3'-UMP. 2',3'-Cyclic UMP + H2O <=> 3'-UMP (R03538, EC 3.1.4.16). Catalysed by 2',3'-cyclic-nucleotide 2'-phosphodiesterase / 3'-nucleotidase: QJQ58_27660; 2',3'-cyclic-nucleotide 2'-phosphodiesterase: QJQ58_11065.
  3'-UMP <=> Uridine. 3'-UMP + H2O <=> Uridine + Orthophosphate (R01877, EC 3.1.3.6). Catalysed by 2',3'-cyclic-nucleotide 2'-phosphodiesterase / 3'-nucleotidase: QJQ58_27660.
  Carbamate <=> Carbamoyl phosphate. ATP + Carbamate <=> ADP + Carbamoyl phosphate (R01395, EC 2.7.2.2, 6.3.5.5). Catalysed by carbamate kinase: arcC; carbamoyl-phosphate synthase large subunit: QJQ58_00795, carB; carbamoyl-phosphate synthase small subunit: QJQ58_12570.
  D-Allose 6-phosphate <=> D-Allulose 6-phosphate (R09030, EC 5.3.1.6). Catalysed by ribose 5-phosphate isomerase B: rpiB.
  L-Selenocysteine <=> L-Alanine + Hydrogen selenide. L-Selenocysteine + Reduced acceptor <=> Hydrogen selenide + L-Alanine + Acceptor (R03599, EC 4.4.1.16). Catalysed by cysteine desulfurase / selenocysteine lyase: QJQ58_00445.
  Hydrogen selenide <=> Selenophosphoric acid. ATP + Hydrogen selenide + H2O <=> AMP + Selenophosphoric acid + Orthophosphate (R03595, EC 2.7.9.3). Catalysed by selenide, water dikinase: selD (QJQ58_29305).
  Selenophosphoric acid <=> L-Selenocysteinyl-tRNA(Sec). L-Seryl-tRNA(Sec) + Selenophosphoric acid <=> L-Selenocysteinyl-tRNA(Sec) + Orthophosphate (R08219, EC 2.9.1.1). Catalysed by L-seryl-tRNA(Ser) seleniumtransferase: QJQ58_01605.
  Glutaminyl-tRNA <=> L-Glutamine. ATP + L-Glutamine + tRNA(Gln) <=> AMP + Diphosphate + Glutaminyl-tRNA (R03652, EC 6.1.1.18). Catalysed by glutaminyl-tRNA synthetase: QJQ58_07935, QJQ58_24330.
  Phylloquinone <=> Phylloquinol. Phylloquinone + NADH + H+ <=> Phylloquinol + NAD+ (R03816, EC 1.6.5.2). Catalysed by NAD(P)H dehydrogenase (quinone): wrbA.
  Glutaminyl-tRNA <=> L-Glutamyl-tRNA(Gln). Glutaminyl-tRNA + L-Glutamate + Orthophosphate + ADP <=> L-Glutamyl-tRNA(Gln) + L-Glutamine + ATP + H2O (R03905, EC 6.3.5.7). Catalysed by aspartyl-tRNA(Asn)/glutamyl-tRNA(Gln) amidotransferase subunit A: gatA (QJQ58_16445), QJQ58_23675; aspartyl-tRNA(Asn)/glutamyl-tRNA(Gln) amidotransferase subunit B: gatB (QJQ58_16440); aspartyl-tRNA(Asn)/glutamyl-tRNA(Gln) amidotransferase subunit C: gatC (QJQ58_16450).
  L-Glutamyl-tRNA(Gln) <=> L-Glutamate. ATP + L-Glutamate + tRNA(Gln) <=> AMP + Diphosphate + L-Glutamyl-tRNA(Gln) (R03651, EC 6.1.1.24). Catalysed by nondiscriminating glutamyl-tRNA synthetase: gltX.
  2',3'-Cyclic CMP <=> 3'-CMP. 2',3'-Cyclic CMP + H2O <=> 3'-CMP (R03929, EC 3.1.4.16). Catalysed by 2',3'-cyclic-nucleotide 2'-phosphodiesterase / 3'-nucleotidase: QJQ58_27660; 2',3'-cyclic-nucleotide 2'-phosphodiesterase: QJQ58_11065.
  3'-CMP <=> Cytidine. 3'-CMP + H2O <=> Cytidine + Orthophosphate (R02370, EC 3.1.3.6). Catalysed by 2',3'-cyclic-nucleotide 2'-phosphodiesterase / 3'-nucleotidase: QJQ58_27660.
  3-Hydroxyisovaleryl-CoA <=> 3-Methylcrotonyl-CoA. 3-Hydroxyisovaleryl-CoA <=> 3-Methylcrotonyl-CoA + H2O (R04137, EC 4.2.1.17). Catalysed by enoyl-CoA hydratase: QJQ58_17485.
  Globoside <=> alpha-D-Galactosyl-(1->4)-beta-D-galactosyl-(1->4)-beta-D-glucosyl-(1<->1)-ceramide. alpha-D-Galactosyl-(1->4)-beta-D-galactosyl-(1->4)-beta-D-glucosyl-(1<->1)-ceramide + N-Acetyl-D-galactosamine <=> Globoside + H2O (R04184, EC 3.2.1.52). Catalysed by hexosaminidase: QJQ58_00020, QJQ58_24180.
  alpha-D-Galactosyl-(1->4)-beta-D-galactosyl-(1->4)-beta-D-glucosyl-(1<->1)-ceramide <=> Lactosylceramide. alpha-D-Galactosyl-(1->4)-beta-D-galactosyl-(1->4)-beta-D-glucosyl-(1<->1)-ceramide + H2O <=> D-Galactose + Lactosylceramide (R03618, EC 3.2.1.22). Catalysed by alpha-galactosidase: QJQ58_02925; alpha-galactosidase: QJQ58_00145.
  (2S,3S)-3-Hydroxy-2-methylbutanoyl-CoA <=> 2-Methylbut-2-enoyl-CoA. (2S,3S)-3-Hydroxy-2-methylbutanoyl-CoA <=> 2-Methylbut-2-enoyl-CoA + H2O (R04204, EC 4.2.1.17). Catalysed by enoyl-CoA hydratase: QJQ58_17485.
  2-Methylbut-2-enoyl-CoA <=> (S)-2-Methylbutanoyl-CoA. (S)-2-Methylbutanoyl-CoA + Acceptor <=> 2-Methylbut-2-enoyl-CoA + Reduced acceptor (R03172, EC 1.3.8.7). Catalysed by acyl-CoA dehydrogenase: QJQ58_19005.
  4-Carboxy-4-hydroxy-2-oxoadipate <=> (1E)-4-Oxobut-1-ene-1,2,4-tricarboxylate. 4-Carboxy-4-hydroxy-2-oxoadipate <=> (1E)-4-Oxobut-1-ene-1,2,4-tricarboxylate + H2O (R04478, EC 4.2.1.83). Catalysed by 4-oxalomesaconate hydratase: QJQ58_28515.
  N-Acetyl-D-galactosaminyl-(N-acetylneuraminyl)-D-galactosyl-D-glucosylceramide <=> GM3. N-Acetyl-D-galactosaminyl-(N-acetylneuraminyl)-D-galactosyl-D-glucosylceramide + H2O <=> GM3 + N-Acetyl-D-galactosamine (R04586, EC 3.2.1.52). Catalysed by hexosaminidase: QJQ58_00020, QJQ58_24180.
  5-Hydroxyindoleacetaldehyde <=> 5-Hydroxyindoleacetate. 5-Hydroxyindoleacetaldehyde + NAD+ + H2O <=> 5-Hydroxyindoleacetate + H+ + NADH (R04903, EC 1.2.1.3). Catalysed by aldehyde dehydrogenase (NAD+): QJQ58_08105, QJQ58_15405.
  5-Hydroxykynurenamine <=> 5-Hydroxykynurenine. 5-Hydroxykynurenamine + CO2 <=> 5-Hydroxykynurenine (R04909, EC 4.1.1.28). Catalysed by aromatic-L-amino-acid/L-tryptophan decarboxylase: QJQ58_08945.
  L-Selenocysteine <=> L-Selenocystathionine. O-Phosphorylhomoserine + L-Selenocysteine <=> L-Selenocystathionine + Orthophosphate (R04944, EC 2.5.1.48). Catalysed by cystathionine gamma-synthase: QJQ58_29960.
  L-Selenocystathionine <=> Selenohomocysteine. L-Selenocystathionine + H2O <=> Selenohomocysteine + Ammonia + Pyruvate (R04941, EC 4.4.1.13). Catalysed by cysteine-S-conjugate beta-lyase: QJQ58_29965; cysteine-S-conjugate beta-lyase: QJQ58_05180.
  Selenohomocysteine <=> L-Selenomethionine. Selenohomocysteine + 5-Methyltetrahydropteroyltri-L-glutamate <=> L-Selenomethionine + Tetrahydropteroyltri-L-glutamate (R09365, EC 2.1.1.13, 2.1.1.14). Catalysed by 5-methyltetrahydrofolate--homocysteine methyltransferase: metH; 5-methyltetrahydropteroyltriglutamate--homocysteine methyltransferase: metE; methionine synthase / methylenetetrahydrofolate reductase (NADH): QJQ58_12225.
  L-Selenomethionine <=> Selenomethionyl-tRNA(Met). ATP + L-Selenomethionine + tRNA(Met) <=> AMP + Diphosphate + Selenomethionyl-tRNA(Met) (R04773, EC 6.1.1.10). Catalysed by methionyl-tRNA synthetase: metG (QJQ58_03430).
  L-Selenocysteine <=> L-Selenocystathionine. O-Succinyl-L-homoserine + L-Selenocysteine <=> L-Selenocystathionine + Succinate (R04946, EC 2.5.1.48). Catalysed by cystathionine gamma-synthase: QJQ58_29960.
  GA2 <=> Lactosylceramide. GA2 + H2O <=> Lactosylceramide + N-Acetyl-D-galactosamine (R03492, EC 3.2.1.52). Catalysed by hexosaminidase: QJQ58_00020, QJQ58_24180.
  2',3'-Cyclic GMP <=> Guanosine 3'-phosphate. 2',3'-Cyclic GMP + H2O <=> Guanosine 3'-phosphate (R05135, EC 3.1.4.16). Catalysed by 2',3'-cyclic-nucleotide 2'-phosphodiesterase / 3'-nucleotidase: QJQ58_27660; 2',3'-cyclic-nucleotide 2'-phosphodiesterase: QJQ58_11065.
  Guanosine 3'-phosphate <=> Guanosine. Guanosine 3'-phosphate + H2O <=> Guanosine + Orthophosphate (R02148, EC 3.1.3.6). Catalysed by 2',3'-cyclic-nucleotide 2'-phosphodiesterase / 3'-nucleotidase: QJQ58_27660.
  trans-3-Chloroacrylic acid <=> trans-3-Chloroallyl aldehyde. trans-3-Chloroallyl aldehyde + H2O <=> trans-3-Chloroacrylic acid + 2 H+ (R05237, EC 1.2.1.3). Catalysed by aldehyde dehydrogenase (NAD+): QJQ58_08105, QJQ58_15405.
  trans-3-Chloroallyl aldehyde <=> trans-3-Chloro-2-propene-1-ol. trans-3-Chloro-2-propene-1-ol + NAD+ <=> trans-3-Chloroallyl aldehyde + NADH + H+ (R05233, EC 1.1.1.1). Catalysed by S-(hydroxymethyl)glutathione dehydrogenase / alcohol dehydrogenase: QJQ58_10270; acetaldehyde dehydrogenase / alcohol dehydrogenase: adhE.
  cis-3-Chloroacrylic acid <=> cis-3-Chloroallyl aldehyde. cis-3-Chloroallyl aldehyde + H2O <=> cis-3-Chloroacrylic acid + 2 H+ (R05238, EC 1.2.1.3). Catalysed by aldehyde dehydrogenase (NAD+): QJQ58_08105, QJQ58_15405.
  cis-3-Chloroallyl aldehyde <=> cis-3-Chloro-2-propene-1-ol. cis-3-Chloro-2-propene-1-ol + NAD+ <=> cis-3-Chloroallyl aldehyde + NADH + H+ (R05234, EC 1.1.1.1). Catalysed by S-(hydroxymethyl)glutathione dehydrogenase / alcohol dehydrogenase: QJQ58_10270; acetaldehyde dehydrogenase / alcohol dehydrogenase: adhE.
  Chloroacetic acid <=> Chloroacetaldehyde. Chloroacetaldehyde + NAD+ + H2O <=> Chloroacetic acid + NADH + H+ (R05286, EC 1.2.1.3). Catalysed by aldehyde dehydrogenase (NAD+): QJQ58_08105, QJQ58_15405.
  4-Chlorocatechol <=> 5-Chloro-2-hydroxymuconic semialdehyde. 4-Chlorocatechol + Oxygen <=> 5-Chloro-2-hydroxymuconic semialdehyde (R05406, EC 1.13.11.2). Catalysed by catechol 2,3-dioxygenase: QJQ58_23350.
  Cobalt-precorrin 3 <=> Cobalt-precorrin 4. Cobalt-precorrin 3 + S-Adenosyl-L-methionine <=> Cobalt-precorrin 4 + S-Adenosyl-L-homocysteine (R05809, EC 2.1.1.131). Catalysed by precorrin-3B C17-methyltransferase / cobalt-factor III methyltransferase: cobJ.
  (R)-Lipoate <=> Lipoyl-AMP. ATP + (R)-Lipoate <=> Diphosphate + Lipoyl-AMP (R07770, EC 6.3.1.20). Catalysed by lipoate---protein ligase: QJQ58_28125.
  3-Fluoro-cis,cis-muconate <=> 4-Fluoromuconolactone (R08116, EC 5.5.1.1). Catalysed by muconate cycloisomerase: QJQ58_17355.
  FADH2 <=> FAD. FAD + NADPH + H+ <=> FADH2 + NADP+ (R09520, EC 1.5.1.45). Catalysed by FAD reductase [NAD(P)H]: QJQ58_08510.
  FADH2 <=> FAD. FADH2 + NAD+ <=> FAD + NADH + H+ (R09748, EC 1.5.1.45). Catalysed by FAD reductase [NAD(P)H]: QJQ58_08510.
  1D-chiro-Inositol <=> 1-Keto-D-chiro-inositol. 1D-chiro-Inositol + NAD+ <=> 1-Keto-D-chiro-inositol + NADH + H+ (R09951, EC 1.1.1.369). Catalysed by myo-inositol 2-dehydrogenase / D-chiro-inositol 1-dehydrogenase: QJQ58_18620, iolG.
  Linamarin <=> Acetone cyanohydrin. Linamarin + H2O <=> Acetone cyanohydrin + beta-D-Glucose (R10040, EC 3.2.1.21). Catalysed by beta-glucosidase: QJQ58_08080, QJQ58_08085, QJQ58_18750, QJQ58_21185, QJQ58_26865.
  Propane-1,2-diol <=> Hydroxyacetone. Propane-1,2-diol + NAD+ <=> Hydroxyacetone + NADH + H+ (R10717, EC 1.1.1.6). Catalysed by glycerol dehydrogenase: QJQ58_09650.
  (S)-2-Aminobutanoate <=> 2-Oxobutanoate. (S)-2-Aminobutanoate + 2-Oxoglutarate <=> 2-Oxobutanoate + L-Glutamate (R10991, EC 2.6.1.42). Catalysed by branched-chain amino acid aminotransferase: ilvE.
  (R)-Lipoate <=> Enzyme N6-(lipoyl)lysine. ATP + (R)-Lipoate + [Lipoyl-carrier protein]-L-lysine <=> Protein N6-(lipoyl)lysine + AMP + Diphosphate (R11143, EC 6.3.1.20). Catalysed by lipoate---protein ligase: QJQ58_28125.
  Acyl-[acyl-carrier protein] <=> Acyl phosphate. Acyl-[acyl-carrier protein] + Orthophosphate <=> Acyl phosphate + Acyl-carrier protein (R12240, EC 2.3.1.274). Catalysed by phosphate acyltransferase: plsX (QJQ58_11725).
  (R)-Lipoate <=> Lipoylprotein. ATP + (R)-Lipoate + Glycine cleavage system H <=> Lipoylprotein + AMP + Diphosphate (R12433, EC 6.3.1.20). Catalysed by lipoate---protein ligase: QJQ58_28125.
  Dihydrolipoate <=> Dihydrolipoyl-AMP. ATP + Dihydrolipoate <=> Dihydrolipoyl-AMP + Diphosphate (R12434). Catalysed by lipoate---protein ligase: QJQ58_28125.
  Daidzin <=> Daidzein. Daidzin + H2O <=> Daidzein + beta-D-Glucose (R13051, EC 3.2.1.21). Catalysed by beta-glucosidase: QJQ58_08080, QJQ58_08085, QJQ58_18750, QJQ58_21185, QJQ58_26865.
  Acyl-[acyl-carrier protein] + Malonyl-[acyl-carrier protein] <=> 3-Oxoacyl-[acyl-carrier protein] + CO2 + Acyl-carrier protein (R02768, EC 2.3.1.179). Catalysed by 3-oxoacyl-[acyl-carrier-protein] synthase II: fabF.

Other genes on the map:
  atpB (QJQ58_24650): F-type H+-transporting ATPase subunit a [K02108]
  atpF (QJQ58_24660): F-type H+-transporting ATPase subunit b [K02109]
  atpE (QJQ58_24655): F-type H+-transporting ATPase subunit c [K02110]
  atpA (QJQ58_24670): F0F1 ATP synthase subunit alpha [K02111; EC 7.1.2.2, 7.2.2.1]
  QJQ58_19505: hypothetical protein [K02112; EC 7.1.2.2, 7.2.2.1]
  atpD (QJQ58_24680): F0F1 ATP synthase subunit beta [K02112; EC 7.1.2.2, 7.2.2.1]
  QJQ58_24685: F0F1 ATP synthase subunit epsilon [K02114]
  atpG (QJQ58_24675): F-type H+-transporting ATPase subunit gamma [K02115]
  ctaD (QJQ58_20345): cytochrome c oxidase subunit I [K02274; EC 7.1.1.9]
  coxB (QJQ58_20350): cytochrome c oxidase subunit II [K02275; EC 7.1.1.9]
  QJQ58_20340: cytochrome (ubi)quinol oxidase subunit III [K02276; EC 7.1.1.9]
  QJQ58_20335: cytochrome C oxidase subunit IV family protein [K02277; EC 7.1.1.9]
  cyoC (QJQ58_05655): cytochrome o ubiquinol oxidase subunit III [K02299]
  cyoD (QJQ58_05660): cytochrome o ubiquinol oxidase subunit IV [K02300]
  nagB (QJQ58_15055): glucosamine-6-phosphate deaminase [K02564; EC 3.5.99.6]
  QJQ58_15545: NAD(P)\/FAD-dependent oxidoreductase [K03885; EC 1.6.5.9]
  QJQ58_24245: FAD-dependent oxidoreductase [K03885; EC 1.6.5.9]
  QJQ58_04300: ubiquinol-cytochrome c reductase iron-sulfur subunit [K03886; EC 7.1.1.8]
  QJQ58_04305: cytochrome b6 [K03887; EC 7.1.1.8]
  QJQ58_04310: c-type cytochrome [K03888; EC 7.1.1.8]
  QJQ58_12335: transglycosylase domain-containing protein [K05366; EC 2.4.99.28, 3.4.16.4]
  QJQ58_03870: D-alanyl-D-alanine carboxypeptidase family protein [K07258; EC 3.4.16.4]
  QJQ58_03960: D-alanyl-D-alanine carboxypeptidase family protein [K07258; EC 3.4.16.4]
  QJQ58_20875: D-alanyl-D-alanine carboxypeptidase family protein [K07258; EC 3.4.16.4]
  QJQ58_22310: D-alanyl-D-alanine carboxypeptidase family protein [K07258; EC 3.4.16.4]
  QJQ58_06830: M15 family metallopeptidase [K07260; EC 3.4.17.14]
  QJQ58_20415: M15 family metallopeptidase [K07260; EC 3.4.17.14]
  QJQ58_12725: stage V sporulation protein D [K08384]
  QJQ58_12730: penicillin-binding transpeptidase domain-containing protein [K08384]
  QJQ58_04755: PBP1A family penicillin-binding protein [K12555; EC 2.4.99.28, 3.4.16.4]
  QJQ58_09790: D-alanyl-D-alanine carboxypeptidase family protein [K18866; EC 3.4.13.22, 3.4.17.14]
  QJQ58_22055: PBP1A family penicillin-binding protein [K21464; EC 2.4.99.28, 3.4.16.4]

Modules complete in this genome:
  Lysine biosynthesis, DAP dehydrogenase pathway, aspartate => lysine (M00526)
  Valine/isoleucine biosynthesis, pyruvate => valine / 2-oxobutanoate => isoleucine (M00019)
  Serine biosynthesis, glycerate-3P => serine (M00020)
  Cysteine biosynthesis, serine => cysteine (M00021)
  Shikimate pathway, phosphoenolpyruvate + erythrose-4P => chorismate (M00022)
  Riboflavin biosynthesis, plants and bacteria, GTP => riboflavin/FMN/FAD (M00125)
  Tetrahydrofolate biosynthesis, GTP => THF (M00126)
  C10-C20 isoprenoid biosynthesis, bacteria (M00364)
  Histidine biosynthesis, PRPP => histidine (M00026)
  Ornithine biosynthesis, glutamate => ornithine (M00028)
  De novo purine biosynthesis, PRPP + glutamine => IMP (M00048)
  Adenine ribonucleotide biosynthesis, IMP => ADP,ATP (M00049)
  Guanine ribonucleotide biosynthesis, IMP => GDP,GTP (M00050)
  Pyrimidine ribonucleotide biosynthesis, UMP => UDP/UTP,CDP/CTP (M00052)
  Ectoine biosynthesis, aspartate => ectoine (M00033)
  Deoxyribonucleotide biosynthesis, ADP/GDP/CDP/UDP => dATP/dGTP/dCTP/dUTP (M00053)
  Methionine salvage pathway (M00034)
  beta-Oxidation, acyl-CoA synthesis (M00086)
  Polyamine biosynthesis, arginine => agmatine => putrescine => spermidine (M00133)
  C1-unit interconversion, prokaryotes (M00140)
  Histidine degradation, histidine => N-formiminoglutamate => glutamate (M00045)
  Citrate cycle, first carbon oxidation, oxaloacetate => 2-oxoglutarate (M00010)
  Citrate cycle, second carbon oxidation, 2-oxoglutarate => oxaloacetate (M00011)
  Glyoxylate cycle (M00012)
  Glycolysis, core module involving three-carbon compounds (M00002)
  Gluconeogenesis, oxaloacetate => fructose-6P (M00003)
  PRPP biosynthesis, ribose-5P => PRPP (M00005)
  Pentose phosphate pathway, oxidative phase, glucose-6P => ribulose-5P (M00006)
  Glycolysis (Embden-Meyerhof pathway), glucose => pyruvate (M00001)
  NAD biosynthesis, aspartate => quinolinate => NAD (M00115)
  Pantothenate biosynthesis, valine/L-aspartate => pantothenate (M00119)
  Proline biosynthesis, glutamate => proline (M00015)
  Methionine biosynthesis, aspartate => homoserine => methionine (M00017)
  Threonine biosynthesis, aspartate => homoserine => threonine (M00018)
  Coenzyme A biosynthesis, pantothenate => CoA (M00120)
  Biotin biosynthesis, pimeloyl-ACP/CoA => biotin (M00123)
  C5 isoprenoid biosynthesis, non-mevalonate pathway (M00096)
  Cytochrome bc1 complex respiratory unit (M00151)
  Cytochrome c oxidase, prokaryotes (M00155)
  UDP-Glc biosynthesis, Glc => UDP-Glc (M00549)
  Glycine cleavage system (M00621)
  Galactose degradation, Leloir pathway, galactose => alpha-D-glucose-1P (M00632)
  Cytochrome aa3-600 menaquinol oxidase (M00416)
  UDP-Gal biosynthesis, Gal => UDP-Gal (M00554)
  Isoleucine biosynthesis, threonine => 2-oxobutanoate => isoleucine (M00570)
  Pimeloyl-ACP biosynthesis, BioC-BioH pathway, malonyl-ACP => pimeloyl-ACP (M00572)
  F-type ATPase, prokaryotes and chloroplasts (M00157)
  Phosphate acetyltransferase-acetate kinase pathway, acetyl-CoA => acetate (M00579)
  Leucine biosynthesis, 2-oxoisovalerate => 2-oxoisocaproate (M00432)
  Fatty acid biosynthesis, elongation (M00083)
  CAM (Crassulacean acid metabolism), dark (M00168)
  Pyruvate oxidation, pyruvate => acetyl-CoA (M00307)
  beta-Oxidation (M00087)
  Phosphatidylethanolamine (PE) biosynthesis, PA => PS => PE (M00093)
  Arginine biosynthesis, ornithine => arginine (M00844)
  dTDP-L-Rha biosynthesis, Glc-1P => dTDP-L-Rha (M00793)
  Lipoic acid biosynthesis, plants and bacteria, octanoyl-ACP => dihydrolipoyl-E2/H (M00881)
  Pyrimidine deoxyribonucleotide biosynthesis, UDP => dTTP (M00938)
  Proline degradation, proline => glutamate (M00970)
  Proline metabolism (M00972)
  Heme biosynthesis, bacteria, glutamyl-tRNA => coproporphyrin III => heme (M00926)
  UDP-GlcNAc biosynthesis, prokaryotes, Fru-6P => UDP-GlcNAc (M00909)
  Pyridoxal phosphate biosynthesis, R5P + glyceraldehyde-3P + glutamine => pyridoxal-P (M00916)
  Thiamine salvage pathway, HMP/HET => TMP (M00899)
  Cobalamin biosynthesis, anaerobic, uroporphyrinogen III => sirohydrochlorin => cobyrinate a,c-diamide (M00924)
  UDP-MurNAc biosynthesis, Fru-6P => UDP-MurNAc (M00995)
  PreQ1 biosynthesis, GTP => 7-Aminomethyl-7-deazaguanine (M00988)
  GDP-D-Rha4N biosynthesis, Fru-6P => GDP-D-Rha4N (M01006)
  Methylcitrate cycle (M00982)
  GDP-Man biosynthesis, Fru-6P => GDP-Man (M01000)
  GDP-D-Rha biosynthesis, GDP-Man => GDP-D-Rha (M01018)

Related pathways:
  Glycolysis / Gluconeogenesis; Citrate cycle (TCA cycle); Pentose phosphate pathway; Pentose and glucuronate interconversions; Fructose and mannose metabolism; Galactose metabolism; Ascorbate and aldarate metabolism; Fatty acid biosynthesis; Fatty acid degradation; Ubiquinone and other terpenoid-quinone biosynthesis; Oxidative phosphorylation; Arginine biosynthesis; Purine metabolism; Pyrimidine metabolism; Alanine, aspartate and glutamate metabolism; Glycine, serine and threonine metabolism; Monobactam biosynthesis; Cysteine and methionine metabolism; Valine, leucine and isoleucine degradation; Valine, leucine and isoleucine biosynthesis; Lysine biosynthesis; Lysine degradation; Penicillin and cephalosporin biosynthesis; Arginine and proline metabolism; Carbapenem biosynthesis; Histidine metabolism; Tyrosine metabolism; Phenylalanine metabolism; Chlorocyclohexane and chlorobenzene degradation; Benzoate degradation; Tryptophan metabolism; Phenylalanine, tyrosine and tryptophan biosynthesis; Novobiocin biosynthesis; beta-Alanine metabolism; Taurine and hypotaurine metabolism; Selenocompound metabolism; Cyanoamino acid metabolism; D-Amino acid metabolism; Glutathione metabolism; Starch and sucrose metabolism; Other glycan degradation; Amino sugar and nucleotide sugar metabolism; Streptomycin biosynthesis; Polyketide sugar unit biosynthesis; Acarbose and validamycin biosynthesis; O-Antigen nucleotide sugar biosynthesis; O-Antigen repeat unit biosynthesis; Exopolysaccharide biosynthesis; Peptidoglycan biosynthesis; Teichoic acid biosynthesis; Glycerolipid metabolism; Inositol phosphate metabolism; Glycerophospholipid metabolism; alpha-Linolenic acid metabolism; Sphingolipid metabolism; Pyruvate metabolism; Dioxin degradation; Xylene degradation; Toluene degradation; Chloroalkane and chloroalkene degradation; Naphthalene degradation; Aminobenzoate degradation; Glyoxylate and dicarboxylate metabolism; Propanoate metabolism; Styrene degradation; Butanoate metabolism; C5-Branched dibasic acid metabolism; One carbon pool by folate; Methane metabolism; Carbon fixation by Calvin cycle; Other carbon fixation pathways; Thiamine metabolism; Riboflavin metabolism; Vitamin B6 metabolism; Nicotinate and nicotinamide metabolism; Pantothenate and CoA biosynthesis; Biotin metabolism; Lipoic acid metabolism; Folate biosynthesis; Porphyrin metabolism; Terpenoid backbone biosynthesis; Pinene, camphor and geraniol degradation; Nitrogen metabolism; Sulfur metabolism; Degradation of flavonoids; Biosynthesis of various plant secondary metabolites; Biosynthesis of ansamycins; Biosynthesis of siderophore group nonribosomal peptides; Biosynthesis of type II polyketide backbone
